Biosynthesis of ansamycins in Synechocystis sp. PCC 6803 substr. GT-I
Subsystem of Path2Models BMID000000140861, a genome-scale metabolic model of Synechocystis sp. PCC 6803 substr. GT-I. It holds 1 reaction and 1 gene.
The model assigns no subsystems; reactions are grouped by the KEGG pathway of their KEGG reaction, so a group may be only a fragment of its pathway. Arrows are two-way because the pipeline did not curate directions.

1. sedoheptulose-7-phosphate:D-glyceraldehyde-3-phosphate glycolaldehydetransferase (MNXR60191_i), EC 2.2.1.-, 2.2.1.1
   sedoheptulose 7-phosphate(2-) + 1-deoxy-1-imino-D-erythrose 4-phosphate ⇌ 3-amino-3-deoxy-D-fructose 6-phosphate + D-ribose 5-phosphate  (intracellular)
   Genes: SYNGTI_0736
   KEGG R06590